One subsystem of Arabidopsis (sysbiolux/ISB705MetabolicNetworkModeling), a genome-scale metabolic model of Arabidopsis thaliana: 25 reactions and 76 genes.
The model file names no subsystems; reactions are grouped by the subsystem or pathway that their identifiers have in BiGG, VMH, KEGG or MetaCyc, so a group may be only a fragment of its pathway.

1. phytoene dehydrogenase, chloroplast / phytoene desaturase (PDS)
   Phytoene → Hydrogen + Phytofluene  (cytosol)
   Genes: PDS3

2. phytoene dehydrogenase, chloroplast / phytoene desaturase (PDS)
   Phytofluene ⇌ zeta-Carotene  (cytosol)
   Genes: PDS3

3. zeta-carotene desaturase (ZDS1) / carotene 7,8-desaturase
   zeta-Carotene → Hydrogen + Neurosporene  (cytosol)
   Genes: ZDS

4. zeta-carotene desaturase (ZDS1) / carotene 7,8-desaturase
   Neurosporene + Oxygen_c + Reduced acceptor → Acceptor + 2 H2O_c + Lycopene  (cytosol)
   Genes: ZDS

5. lycopene beta cyclase (LYC)
   Acceptor + H+_c + Neurosporene → Reduced acceptor + beta-Zeacarotene  (cytosol)
   Genes: CYP78A8 or CYP86A4 or CYP77B1 or CYP71A18 or CYP71B28 or CYP71B29 or CYP78A5 or CYP71A12 or CYP71A13 or LYC or CYP90D1 or CYP71B16 or CYP71B17 or CYP71B19 or CYP71B21 or CYP71B22 or CYP71B23 or CYP71B3 or CYP71B24 or CYP71B25 or CYP71B4 or CYP71B26 or CYP71B34 or CYP71B35 or CYP71B36 or PAD3 or BR6OX2 or CYP71B38 or BT2 or CYP76G1 or CYP71B5 or CYP71B30P or CYP71B31 or CYP94D2 or DES-1-LIKE or CYP71A19 or CYP71A20 or CYP705A2 or CYP705A3 or CYP82C4 or FAH1 or ROT3 or CYP81H1 or CYP81D5 or CYP81D4 or CYP81D3 or CYP81D2 or CYP81D8 or CYP81F3 or CYP81F4 or CYP91A2 or CYP84A4 or CYP77A9 or CYP77A4 or CPD or CYP78A7 or CYP86B1 or CYP71A15 or CYP71A14 or CYP71B11 or CYP71B12 or CYP71B13 or CYP71B14 or CYP81D1 or BR6OX1 or CYP71A16 or CYP96A4 or LUT2 or CYP81F2 or CYP71B10 or CYP86A1

6. lycopene beta cyclase (LYC)
   H+_c + Reduced acceptor + gamma-Carotene → Acceptor + beta-Carotene  (cytosol)
   Genes: CYP78A8 or CYP86A4 or CYP77B1 or CYP71A18 or CYP71B28 or CYP71B29 or CYP78A5 or CYP71A12 or CYP71A13 or LYC or CYP90D1 or CYP71B16 or CYP71B17 or CYP71B19 or CYP71B21 or CYP71B22 or CYP71B23 or CYP71B3 or CYP71B24 or CYP71B25 or CYP71B4 or CYP71B26 or CYP71B34 or CYP71B35 or CYP71B36 or PAD3 or BR6OX2 or CYP71B38 or BT2 or CYP76G1 or CYP71B5 or CYP71B30P or CYP71B31 or CYP94D2 or DES-1-LIKE or CYP71A19 or CYP71A20 or CYP705A2 or CYP705A3 or CYP82C4 or FAH1 or ROT3 or CYP81H1 or CYP81D5 or CYP81D4 or CYP81D3 or CYP81D2 or CYP81D8 or CYP81F3 or CYP81F4 or CYP91A2 or CYP84A4 or CYP77A9 or CYP77A4 or CPD or CYP78A7 or CYP86B1 or CYP71A15 or CYP71A14 or CYP71B11 or CYP71B12 or CYP71B13 or CYP71B14 or CYP81D1 or BR6OX1 or CYP71A16 or CYP96A4 or LUT2 or CYP81F2 or CYP71B10 or CYP86A1

7. BETA-OHASE 1 (BETA-HYDROXYLASE 1); beta-carotene hydroxylase
   beta-Carotene → beta-Cryptoxanthin  (cytosol)
   Genes: BETA-OHASE 1 or BETA-OHASE 2

8. BETA-OHASE 1 (BETA-HYDROXYLASE 1); beta-carotene hydroxylase
   beta-Cryptoxanthin → Zeaxanthin  (cytosol)
   Genes: BETA-OHASE 1 or BETA-OHASE 2

9. LYC (LYCOPENE CYCLASE); lycopene beta cyclase
   beta-Zeacarotene → 7,8-Dihydro-beta-carotene  (cytosol)
   Genes: LYC

10. lycopene beta cyclase (LYC)
   Lycopene ⇌ gamma-Carotene  (cytosol)
   Genes: CYP78A8 or CYP86A4 or CYP77B1 or CYP71A18 or CYP71B28 or CYP71B29 or CYP78A5 or CYP71A12 or CYP71A13 or LYC or CYP90D1 or CYP71B16 or CYP71B17 or CYP71B19 or CYP71B21 or CYP71B22 or CYP71B23 or CYP71B3 or CYP71B24 or CYP71B25 or CYP71B4 or CYP71B26 or CYP71B34 or CYP71B35 or CYP71B36 or PAD3 or BR6OX2 or CYP71B38 or BT2 or CYP76G1 or CYP71B5 or CYP71B30P or CYP71B31 or CYP94D2 or DES-1-LIKE or CYP71A19 or CYP71A20 or CYP705A2 or CYP705A3 or CYP82C4 or FAH1 or ROT3 or CYP81H1 or CYP81D5 or CYP81D4 or CYP81D3 or CYP81D2 or CYP81D8 or CYP81F3 or CYP81F4 or CYP91A2 or CYP84A4 or CYP77A9 or CYP77A4 or CPD or CYP78A7 or CYP86B1 or CYP71A15 or CYP71A14 or CYP71B11 or CYP71B12 or CYP71B13 or CYP71B14 or CYP81D1 or BR6OX1 or CYP71A16 or CYP96A4 or LUT2 or CYP81F2 or CYP71B10 or CYP86A1

11. lycopene epsilon cyclase
   Lycopene → delta-Carotene  (cytosol)
   Genes: CYP78A8 or CYP86A4 or CYP77B1 or CYP71A18 or CYP71B28 or CYP71B29 or CYP78A5 or CYP71A12 or CYP71A13 or LYC or CYP90D1 or CYP71B16 or CYP71B17 or CYP71B19 or CYP71B21 or CYP71B22 or CYP71B23 or CYP71B3 or CYP71B24 or CYP71B25 or CYP71B4 or CYP71B26 or CYP71B34 or CYP71B35 or CYP71B36 or PAD3 or BR6OX2 or CYP71B38 or BT2 or CYP76G1 or CYP71B5 or CYP71B30P or CYP71B31 or CYP94D2 or DES-1-LIKE or CYP71A19 or CYP71A20 or CYP705A2 or CYP705A3 or CYP82C4 or FAH1 or ROT3 or CYP81H1 or CYP81D5 or CYP81D4 or CYP81D3 or CYP81D2 or CYP81D8 or CYP81F3 or CYP81F4 or CYP91A2 or CYP84A4 or CYP77A9 or CYP77A4 or CPD or CYP78A7 or CYP86B1 or CYP71A15 or CYP71A14 or CYP71B11 or CYP71B12 or CYP71B13 or CYP71B14 or CYP81D1 or BR6OX1 or CYP71A16 or CYP96A4 or LUT2 or CYP81F2 or CYP71B10 or CYP86A1

12. lycopene beta cyclase (LYC)
   delta-Carotene → alpha-Carotene  (cytosol)
   Genes: CYP78A8 or CYP86A4 or CYP77B1 or CYP71A18 or CYP71B28 or CYP71B29 or CYP78A5 or CYP71A12 or CYP71A13 or LYC or CYP90D1 or CYP71B16 or CYP71B17 or CYP71B19 or CYP71B21 or CYP71B22 or CYP71B23 or CYP71B3 or CYP71B24 or CYP71B25 or CYP71B4 or CYP71B26 or CYP71B34 or CYP71B35 or CYP71B36 or PAD3 or BR6OX2 or CYP71B38 or BT2 or CYP76G1 or CYP71B5 or CYP71B30P or CYP71B31 or CYP94D2 or DES-1-LIKE or CYP71A19 or CYP71A20 or CYP705A2 or CYP705A3 or CYP82C4 or FAH1 or ROT3 or CYP81H1 or CYP81D5 or CYP81D4 or CYP81D3 or CYP81D2 or CYP81D8 or CYP81F3 or CYP81F4 or CYP91A2 or CYP84A4 or CYP77A9 or CYP77A4 or CPD or CYP78A7 or CYP86B1 or CYP71A15 or CYP71A14 or CYP71B11 or CYP71B12 or CYP71B13 or CYP71B14 or CYP81D1 or BR6OX1 or CYP71A16 or CYP96A4 or LUT2 or CYP81F2 or CYP71B10 or CYP86A1

13. BETA-OHASE 1 (BETA-HYDROXYLASE 1); beta-carotene hydroxylase
   alpha-Carotene → Zeinoxanthin  (cytosol)
   Genes: BETA-OHASE 1 or BETA-OHASE 2

14. LUT1 (LUTEIN DEFICIENT 1); oxygen binding  [SP:tr:Q6TBX7_ARATH]
   Zeinoxanthin → Lutein  (cytosol)
   Genes: LUT1

15. LUT1 (LUTEIN DEFICIENT 1); oxygen binding  [SP:tr:Q6TBX7_ARATH]
   alpha-Carotene → alpha-Cryptoxanthin  (cytosol)
   Genes: LUT1

16. BETA-OHASE 1 (BETA-HYDROXYLASE 1); beta-carotene hydroxylase
   alpha-Cryptoxanthin → Lutein  (cytosol)
   Genes: BETA-OHASE 1 or BETA-OHASE 2

17. LUT2 (LUTEIN DEFICIENT 2); lycopene epsilon cyclase
   delta-Carotene → epsilon-Carotene  (cytosol)
   Genes: LUT2

18. BETA-OHASE 1 (BETA-HYDROXYLASE 1); beta-carotene hydroxylase
   (2'S)-Deoxymyxol 2'-(2,4-di-O-methyl-alpha-L-fucoside) → (3R,2'S)-Myxol 2'-(2,4-di-O-methyl-alpha-L-fucoside)  (cytosol)
   Genes: BETA-OHASE 1 or BETA-OHASE 2

19. BETA-OHASE 1 (BETA-HYDROXYLASE 1); beta-carotene hydroxylase
   (2'S)-Deoxymyxol 2'-alpha-L-fucoside → (3R,2'S)-Myxol 2'-alpha-L-fucoside  (cytosol)
   Genes: BETA-OHASE 1 or BETA-OHASE 2

20. BETA-OHASE 1 (BETA-HYDROXYLASE 1); beta-carotene hydroxylase
   Echinenone → 3'-Hydroxyechinenone  (cytosol)
   Genes: BETA-OHASE 1 or BETA-OHASE 2

21. BETA-OHASE 1 (BETA-HYDROXYLASE 1); beta-carotene hydroxylase
   3'-Hydroxyechinenone → Adonixanthin  (cytosol)
   Genes: BETA-OHASE 1 or BETA-OHASE 2

22. BETA-OHASE 1 (BETA-HYDROXYLASE 1); beta-carotene hydroxylase
   Echinenone → 3-Hydroxyechinenone  (cytosol)
   Genes: BETA-OHASE 1 or BETA-OHASE 2

23. BETA-OHASE 1 (BETA-HYDROXYLASE 1); beta-carotene hydroxylase
   3-Hydroxyechinenone → Adonixanthin  (cytosol)
   Genes: BETA-OHASE 1 or BETA-OHASE 2

24. BETA-OHASE 1 (BETA-HYDROXYLASE 1); beta-carotene hydroxylase
   Canthaxanthin → Phoenicoxanthin  (cytosol)
   Genes: BETA-OHASE 1 or BETA-OHASE 2

25. BETA-OHASE 1 (BETA-HYDROXYLASE 1); beta-carotene hydroxylase
   Phoenicoxanthin → Astaxanthin  (cytosol)
   Genes: BETA-OHASE 1 or BETA-OHASE 2

Genes: CYP78A8, CYP86A4, CYP77B1, CYP71A18, CYP71B28, CYP71B29, CYP78A5, CYP71A12, CYP71A13, LYC, CYP90D1, CYP71B16, CYP71B17, CYP71B19, CYP71B21, CYP71B22, CYP71B23, CYP71B3, CYP71B24, CYP71B25, CYP71B4, CYP71B26, CYP71B34, CYP71B35, CYP71B36, PAD3, BR6OX2, CYP71B38, BT2, CYP76G1, CYP71B5, CYP71B30P, CYP71B31, CYP94D2, DES-1-LIKE, CYP71A19, CYP71A20, CYP705A2, CYP705A3, CYP82C4, FAH1, ROT3, CYP81H1, CYP81D5, CYP81D4, CYP81D3, CYP81D2, CYP81D8, CYP81F3, CYP81F4, CYP91A2, CYP84A4, CYP77A9, CYP77A4, CPD, CYP78A7, CYP86B1, CYP71A15, CYP71A14, CYP71B11, CYP71B12, CYP71B13, CYP71B14, CYP81D1, BR6OX1, CYP71A16, CYP96A4, LUT2, CYP81F2, CYP71B10, CYP86A1, PDS3, ZDS, BETA-OHASE 1, BETA-OHASE 2, LUT1

Subsystem: Carotenoid biosynthesis